One subsystem of AGORA2 Salmonella enterica subsp houtenae serovar 16 z4 z32 str RKS3027, a genome-scale metabolic model of Salmonella enterica subsp houtenae serovar 16 z4 z32 str RKS3027, version 2.01: 9 reactions and 12 genes.

1. Acetyl Coenzyme A C-Acetyltransferase, EC 2.3.1.9
   2 Acetyl-CoA <=> Acetoacetyl-CoA + Coenzyme A  (cytosol)
   Genes: (D088_RS1000000988820 or D088_RS1000000982075) or (D088_RS1000000982075 or D088_RS1000000988820 or D088_RS1000000984870)

2. anthranilate synthase, EC 4.1.3.27
   chorismate + L-glutamine => anthranilate + L-glutamate + proton + Pyruvate  (cytosol)
   Genes: 1240348.7.1667_2_5.peg or 1240348.7.1668_1.peg

3. anthranilate phosphoribosyltransferase, EC 2.4.2.18
   anthranilate + 5-Phospho-alpha-D-ribose 1-diphosphate => Diphosphate + N-(5-Phospho-D-ribosyl)anthranilate  (cytosol)
   Genes: 1240348.7.1667_2_5.peg

4. phosphoribosylanthranilate isomerase, EC 5.3.1.24
   N-(5-Phospho-D-ribosyl)anthranilate <=> 1-(2-Carboxyphenylamino)-1-deoxy-D-ribulose 5-phosphate  (cytosol)
   Genes: 1240348.7.1666_9_6.peg

5. indole-3-glycerol-phosphate synthase, EC 4.1.1.48
   1-(2-Carboxyphenylamino)-1-deoxy-D-ribulose 5-phosphate + proton => C-(3-Indolyl)-glycerol 3-phosphate + Carbon dioxide + Water  (cytosol)
   Genes: 1240348.7.1666_9_6.peg

6. tryptophan synthase (indoleglycerol phosphate), EC 4.2.1.20
   C-(3-Indolyl)-glycerol 3-phosphate + L-serine => Glyceraldehyde 3-phosphate + Water + L-tryptophan  (cytosol)
   Genes: 1240348.7.1664_10.peg or 1240348.7.1665_11.peg

7. (1S,2R)-1-C-(indol-3-yl)glycerol 3-phosphate, EC 4.2.1.20
   C-(3-Indolyl)-glycerol 3-phosphate <=> Glyceraldehyde 3-phosphate + Indole  (cytosol)
   Genes: D088_RS1000000979630 and D088_RS1000000979625

8. tryptophan synthase (indole), EC 4.2.1.122, 4.2.1.20
   Indole + L-serine => Water + L-tryptophan  (cytosol)
   Genes: D088_RS1000000979625 and D088_RS1000000979630

9. anthranilate synthase 2, EC 4.1.3.27
   chorismate + Ammonium => anthranilate + Water + proton + Pyruvate  (cytosol)
   Genes: D088_RS1000000979640 and D088_RS1000000979645

Subsystem: Tryptophan metabolism